One subsystem of UTI89 (PaulineGHG/aucomana), a genome-scale metabolic model of an organism or community that the file does not name: 3 reactions and 4 genes.

- H+ + adenine + H2O -> ammonium + hypoxanthine in the cytosol. probable adenine deaminase, encoded by UTI89_C4221.
- hypoxanthine + 5-phospho-α-D-ribose 1-diphosphate -> IMP + diphosphate in the cytosol. xanthine-guanine phosphoribosyltransferase, encoded by (UTI89_C0278) or (UTI89_C0138).
- adenine + 5-phospho-α-D-ribose 1-diphosphate -> AMP + diphosphate in the cytosol. adenine phosphoribosyltransferase, encoded by UTI89_C0496.

Genes: UTI89_C4221, UTI89_C0496, UTI89_C0278, UTI89_C0138

Subsystem: adenine salvage